One subsystem of Lactobacillus ruminis DSM 20403 = NBRC 102161 (Tjmoutinho/Lactobacillus), a genome-scale metabolic model of Ligilactobacillus ruminis DSM 20403 = NBRC 102161: 7 reactions and 8 genes.
The model file names no subsystems; reactions are grouped by the subsystem or pathway that their identifiers have in BiGG, VMH, KEGG or MetaCyc, so a group may be only a fragment of its pathway.

reaction | equation | compartment | EC | gene rule | PMID
(R)-Lactate:ferricytochrome-c 2-oxidoreductase | 2 Cytochrome c3+ + D-Lactate ⇌ Pyruvate + 2 H+ + 2 Cytochrome c2+ | cytosol | 1.1.2.4 | 1423798_._4_._peg_._248 | -
(R)-Lactate:NAD+ oxidoreductase | NAD + D-Lactate ⇌ NADH + Pyruvate + H+ | cytosol | 1.1.1.28 | 1423798_._4_._peg_._248 or 1423798_._4_._peg_._248 | -
(S)-Lactate:ferricytochrome-c 2-oxidoreductase | 2 Cytochrome c3+ + L-Lactate ⇌ Pyruvate + 2 H+ + 2 Cytochrome c2+ | cytosol | 1.1.2.3 | 1423798_._4_._peg_._1190 or 1423798_._4_._peg_._515 | -
Acetyl-CoA:formate C-acetyltransferase | Acetyl-CoA + Formate ⇌ CoA + Pyruvate | cytosol | 2.3.1.54 | 1423798_._4_._peg_._345 or 1423798_._4_._peg_._344 | -
oxaloacetate carboxy-lyase (pyruvate-forming) | Oxaloacetate + H+ → CO2 + Pyruvate | cytosol | 1.1.1.38, 1.1.1.40, 4.1.1.112 | 1423798_._4_._peg_._324 | -
Acetyl phosphate phosphohydrolase | H2O + Acetylphosphate → Phosphate + Acetate + H+ | cytosol | 3.6.1.7 | 1423798_._4_._peg_._1112 or 1423798_._4_._peg_._68 | -
Pyruvaldehyde:NAD+ oxidoreductase | H2O + NAD + 2-Oxopropanal → NADH + Pyruvate + 2 H+ | cytosol | 1.2.1.22, 1.2.1.23, 1.2.1.3 | - | -

Genes: 1423798_._4_._peg_._248, 1423798_._4_._peg_._324, 1423798_._4_._peg_._1190, 1423798_._4_._peg_._515, 1423798_._4_._peg_._1112, 1423798_._4_._peg_._68, 1423798_._4_._peg_._345, 1423798_._4_._peg_._344

Subsystem: Pyruvate metabolism